GCF_001421705 (apachecolab/GEM-Generation-Pipeline): Xenobiotic tolerance
Organism: an organism or community that the file does not name
11 reactions and 6 genes.
The model file names no subsystems; reactions are grouped by the subsystem or pathway that their identifiers have in BiGG, VMH, KEGG or MetaCyc, so a group may be only a fragment of its pathway.

- H+ + 2 Nicotinamide adenine dinucleotide phosphate - reduced + 2 4 6 Trinitrotoluene => 4 Hydroxylamino 2 6 dinitrotoluene + H2O + 2 Nicotinamide adenine dinucleotide phosphate in the cytosol. TNT nitroreductase 4 Hydroxylamino 2 6 dinitrotoluene, encoded by WP_055833952.1 or WP_055842538.1.
- 4 Hydroxylamino 2 6 dinitrotoluene + 2 4 6 trinitrotoluene Meisenheimer dihydride complex => N N bis 3 5 dinitrotolyl amine + H2O + Nitrite in the cytosol. 2 4 6 dinitrotoluene meisenheimer dihydrideTNT derived hydroxylamines condensation, spontaneous (no gene).
- N N bis 3 5 dinitrotolyl amine [cytosol] + H+ [periplasm] => N N bis 3 5 dinitrotolyl amine [extracellular space] + H+ [cytosol]. N N bis 3 5 dinitrotolyl  amine extrusion pump, encoded by WP_055834753.1 and WP_055834756.1 and WP_055834759.1.
- H+ + 2 Nicotinamide adenine dinucleotide - reduced + 2 4 6 Trinitrotoluene => 4 Hydroxylamino 2 6 dinitrotoluene + H2O + 2 Nicotinamide adenine dinucleotide in the cytosol. TNT nitroreductase 4 Hydroxylamino 2 6 dinitrotoluene, encoded by WP_055837188.1 or WP_055842538.1.
- H+ + 2 Nicotinamide adenine dinucleotide phosphate - reduced + 2 4 6 Trinitrotoluene => 2 Hydroxylamino 4 6 dinitrotoluene + H2O + 2 Nicotinamide adenine dinucleotide phosphate in the cytosol. TNT nitroreductase 2 Hydroxylamino 4 6 dinitrotoluene, encoded by WP_055833952.1 or WP_055842538.1.
- 2 Hydroxylamino 4 6 dinitrotoluene + 2 4 6 trinitrotoluene Meisenheimer dihydride complex => N 2 methyl 3 5 dinitrophenyl 4 methyl 3 5 dinitroaniline + H2O + Nitrite in the cytosol. 2 4 6 dinitrotoluene meisenheimer dihydrideTNT derived hydroxylamines condensation, spontaneous (no gene).
- N 2 methyl 3 5 dinitrophenyl 4 methyl 3 5 dinitroaniline [cytosol] + H+ [periplasm] => N 2 methyl 3 5 dinitrophenyl 4 methyl 3 5 dinitroaniline [extracellular space] + H+ [cytosol]. N  2 methyl 3 5 dinitrophenyl  4 methyl 3 5 dinitroaniline extrusion pump, encoded by WP_055834753.1 and WP_055834756.1 and WP_055834759.1.
- H+ + 2 Nicotinamide adenine dinucleotide - reduced + 2 4 6 Trinitrotoluene => 2 Hydroxylamino 4 6 dinitrotoluene + H2O + 2 Nicotinamide adenine dinucleotide in the cytosol. TNT nitroreductase 2 Hydroxylamino 4 6 dinitrotoluene, encoded by WP_055842538.1.
- H+ + Nicotinamide adenine dinucleotide phosphate - reduced + 2 2 4 6 Trinitrotoluene => Nicotinamide adenine dinucleotide phosphate + 2 2 4 6 Trinitrotoluene Meisenheimer monohydride complex in the cytosol. TNT nitroreductase Meisenheimer monohydride complex forming, encoded by WP_055842538.1.
- H+ + Nicotinamide adenine dinucleotide phosphate - reduced + 2 2 4 6 Trinitrotoluene Meisenheimer monohydride complex => Nicotinamide adenine dinucleotide phosphate + 2 2 4 6 trinitrotoluene Meisenheimer dihydride complex in the cytosol. TNT nitroreductase Meisenheimer dihydride complex forming, encoded by WP_055842538.1.
- H+ [periplasm] + 2 4 6 Trinitrotoluene [cytosol] => H+ [cytosol] + 2 4 6 Trinitrotoluene [extracellular space]. 2 4 6 trinitrotoluene extrusion pump, encoded by WP_055834753.1 and WP_055834756.1 and WP_055834759.1.